One subsystem of bin_016 (David-Lee86/min-com-choc), a genome-scale metabolic model of an organism or community that the file does not name: 5 reactions and 5 genes.

reaction | equation | compartment | EC | gene rule | PMID
Formate:tetrahydrofolate ligase (ADP-forming) | a tetrahydrofolate + ATP + formate -> an N10-formyltetrahydrofolate + ADP + phosphate | cytosol | - | - | -
FORMYLTHFGLUSYNTH-RXN | an N10-formyltetrahydrofolate + L-glutamate + ATP -> an N10-formyltetrahydrofolate + ADP + phosphate | cytosol | - | (bin_016_contig33_42533_43432_-) or (bin_016_contig33_43446_43745_-) or (bin_016_contig46_14003_15271_-) | -
5,10-Methylenetetrahydrofolate:glycine hydroxymethyltransferase | L-serine + a tetrahydrofolate <-> glycine + a 5,10-methylenetetrahydrofolate + H2O | cytosol | - | (bin_016_contig33_86001_86363_-) or (bin_016_contig33_86378_87232_-) | -
RXN0-2921 | a 5,10-methylenetetrahydrofolate + L-glutamate + ATP -> a 5,10-methylenetetrahydrofolate + ADP + phosphate | cytosol | - | (bin_016_contig33_42533_43432_-) or (bin_016_contig46_14003_15271_-) or (bin_016_contig33_43446_43745_-) | -
FPGS | a tetrahydrofolate + L-glutamate + ATP -> a tetrahydrofolate + ADP + phosphate | cytosol | - | (bin_016_contig33_42533_43432_-) or (bin_016_contig33_43446_43745_-) or (bin_016_contig46_14003_15271_-) | -

Genes: bin_016_contig33_86001_86363_-, bin_016_contig33_86378_87232_-, bin_016_contig33_42533_43432_-, bin_016_contig33_43446_43745_-, bin_016_contig46_14003_15271_-

Subsystem: folate polyglutamylation